SRR9275157.asm1 (Gibbons-Lab/2021_microbiome_course_data): Transport, Inner Membrane (part 2 of 2)
Organism: an organism or community that the file does not name
225 reactions and 76 genes.
The model file names no subsystems; reactions are grouped by the subsystem or pathway that their identifiers have in BiGG, VMH, KEGG or MetaCyc, so a group may be only a fragment of its pathway.

reaction | equation | compartment | EC | gene rule | PMID
Ornithine transport via ABC system (periplasm) | ATP [cytosol] + H2O [cytosol] + Ornithine [periplasm] => ADP [cytosol] + H+ [cytosol] + Ornithine [cytosol] + Phosphate [cytosol] | several | 3.6.3.21 | k141_128_43 or k141_133_36 | -
Oxalate:Formate antiporter (periplasm) | Formate [cytosol] + Oxalate [periplasm] <=> Formate [periplasm] + Oxalate [cytosol] | several | - | - | -
Phosphatidate transport via ABC system (n-C12:0, periplasm) | ATP [cytosol] + H2O [cytosol] + 1,2-didodecanoyl-sn-glycerol 3-phosphate [cytosol] => ADP [cytosol] + H+ [cytosol] + 1,2-didodecanoyl-sn-glycerol 3-phosphate [periplasm] + Phosphate [cytosol] | several | - | k141_76_36 | -
Phosphatidate transport via ABC system (n-C14:0, periplasm) | ATP [cytosol] + H2O [cytosol] + 1,2-ditetradecanoyl-sn-glycerol 3-phosphate [cytosol] => ADP [cytosol] + H+ [cytosol] + 1,2-ditetradecanoyl-sn-glycerol 3-phosphate [periplasm] + Phosphate [cytosol] | several | - | k141_76_36 | -
Phosphatidate transport via ABC system (n-C14:1, periplasm) | ATP [cytosol] + H2O [cytosol] + 1,2-ditetradec-7-enoyl-sn-glycerol 3-phosphate [cytosol] => ADP [cytosol] + H+ [cytosol] + 1,2-ditetradec-7-enoyl-sn-glycerol 3-phosphate [periplasm] + Phosphate [cytosol] | several | - | k141_76_36 | -
Phosphatidate transport via ABC system (n-C16:0, periplasm) | ATP [cytosol] + H2O [cytosol] + 1,2-dihexadecanoyl-sn-glycerol 3-phosphate [cytosol] => ADP [cytosol] + H+ [cytosol] + 1,2-dihexadecanoyl-sn-glycerol 3-phosphate [periplasm] + Phosphate [cytosol] | several | - | k141_76_36 | -
Phosphatidate transport via ABC system (n-C16:1, periplasm) | ATP [cytosol] + H2O [cytosol] + 1,2-dihexadec-9-enoyl-sn-glycerol 3-phosphate [cytosol] => ADP [cytosol] + H+ [cytosol] + 1,2-dihexadec-9-enoyl-sn-glycerol 3-phosphate [periplasm] + Phosphate [cytosol] | several | - | k141_76_36 | -
Phosphatidate transport via ABC system (n-C18:0, periplasm) | ATP [cytosol] + H2O [cytosol] + 1,2-dioctadecanoyl-sn-glycerol 3-phosphate [cytosol] => ADP [cytosol] + H+ [cytosol] + 1,2-dioctadecanoyl-sn-glycerol 3-phosphate [periplasm] + Phosphate [cytosol] | several | - | k141_76_36 | -
Phosphatidate transport via ABC system (n-C18:1, periplasm) | ATP [cytosol] + H2O [cytosol] + 1,2-dioctadec-11-enoyl-sn-glycerol 3-phosphate [cytosol] => ADP [cytosol] + H+ [cytosol] + 1,2-dioctadec-11-enoyl-sn-glycerol 3-phosphate [periplasm] + Phosphate [cytosol] | several | - | k141_76_36 | -
Phosphatidylethanolamine transport via ABC system (n-C12:0, periplasm) | ATP [cytosol] + H2O [cytosol] + Phosphatidylethanolamine (didodecanoyl, n-C12:0) [cytosol] => ADP [cytosol] + H+ [cytosol] + Phosphatidylethanolamine (didodecanoyl, n-C12:0) [periplasm] + Phosphate [cytosol] | several | - | k141_76_36 | -
Phosphatidylethanolamine transport via ABC system (n-C14:0, periplasm) | ATP [cytosol] + H2O [cytosol] + Phosphatidylethanolamine (ditetradecanoyl, n-C14:0) [cytosol] => ADP [cytosol] + H+ [cytosol] + Phosphatidylethanolamine (ditetradecanoyl, n-C14:0) [periplasm] + Phosphate [cytosol] | several | - | k141_76_36 | -
Phosphatidylethanolamine transport via ABC system (n-C14:1, periplasm) | ATP [cytosol] + H2O [cytosol] + Phosphatidylethanolamine (ditetradec-7-enoyl, n-C14:1) [cytosol] => ADP [cytosol] + H+ [cytosol] + Phosphatidylethanolamine (ditetradec-7-enoyl, n-C14:1) [periplasm] + Phosphate [cytosol] | several | - | k141_76_36 | -
Phosphatidylethanolamine transport via ABC system (n-C16:0, periplasm) | ATP [cytosol] + H2O [cytosol] + Phosphatidylethanolamine (dihexadecanoyl, n-C16:0) [cytosol] => ADP [cytosol] + H+ [cytosol] + Phosphatidylethanolamine (dihexadecanoyl, n-C16:0) [periplasm] + Phosphate [cytosol] | several | - | k141_76_36 | -
Phosphatidylethanolamine transport via ABC system (n-C16:1, periplasm) | ATP [cytosol] + H2O [cytosol] + Phosphatidylethanolamine (dihexadec-9enoyl, n-C16:1) [cytosol] => ADP [cytosol] + H+ [cytosol] + Phosphatidylethanolamine (dihexadec-9enoyl, n-C16:1) [periplasm] + Phosphate [cytosol] | several | - | k141_76_36 | -
Phosphatidylethanolamine transport via ABC system (n-C18:0, periplasm) | ATP [cytosol] + H2O [cytosol] + Phosphatidylethanolamine (dioctadecanoyl, n-C18:0) [cytosol] => ADP [cytosol] + H+ [cytosol] + Phosphatidylethanolamine (dioctadecanoyl, n-C18:0) [periplasm] + Phosphate [cytosol] | several | - | k141_76_36 | -
Phosphatidylethanolamine transport via ABC system (n-C18:1, periplasm) | ATP [cytosol] + H2O [cytosol] + Phosphatidylethanolamine (dioctadec-11-enoyl, n-C18:1) [cytosol] => ADP [cytosol] + H+ [cytosol] + Phosphatidylethanolamine (dioctadec-11-enoyl, n-C18:1) [periplasm] + Phosphate [cytosol] | several | - | k141_76_36 | -
Phosphatidylglycerol transport via ABC system (n-C12:0, periplasm) | ATP [cytosol] + H2O [cytosol] + Phosphatidylglycerol (didodecanoyl, n-C12:0) [cytosol] => ADP [cytosol] + H+ [cytosol] + Phosphatidylglycerol (didodecanoyl, n-C12:0) [periplasm] + Phosphate [cytosol] | several | - | k141_76_36 | -
Phosphatidylglycerol transport via ABC system (n-C14:0, periplasm) | ATP [cytosol] + H2O [cytosol] + Phosphatidylglycerol (ditetradecanoyl, n-C14:0) [cytosol] => ADP [cytosol] + H+ [cytosol] + Phosphatidylglycerol (ditetradecanoyl, n-C14:0) [periplasm] + Phosphate [cytosol] | several | - | k141_76_36 | -
Phosphatidylglycerol transport via ABC system (n-C14:1, periplasm) | ATP [cytosol] + H2O [cytosol] + Phosphatidylglycerol (ditetradec-7-enoyl, n-C14:1) [cytosol] => ADP [cytosol] + H+ [cytosol] + Phosphatidylglycerol (ditetradec-7-enoyl, n-C14:1) [periplasm] + Phosphate [cytosol] | several | - | k141_76_36 | -
Phosphatidylglycerol transport via ABC system (n-C16:0, periplasm) | ATP [cytosol] + H2O [cytosol] + Phosphatidylglycerol (dihexadecanoyl, n-C16:0) [cytosol] => ADP [cytosol] + H+ [cytosol] + Phosphatidylglycerol (dihexadecanoyl, n-C16:0) [periplasm] + Phosphate [cytosol] | several | - | k141_76_36 | -
Phosphatidylglycerol transport via ABC system (n-C16:1, periplasm) | ATP [cytosol] + H2O [cytosol] + Phosphatidylglycerol (dihexadec-9-enoyl, n-C16:1) [cytosol] => ADP [cytosol] + H+ [cytosol] + Phosphatidylglycerol (dihexadec-9-enoyl, n-C16:1) [periplasm] + Phosphate [cytosol] | several | - | k141_76_36 | -
Phosphatidylglycerol transport via ABC system (n-C18:0, periplasm) | ATP [cytosol] + H2O [cytosol] + Phosphatidylglycerol (dioctadecanoyl, n-C18:0) [cytosol] => ADP [cytosol] + H+ [cytosol] + Phosphatidylglycerol (dioctadecanoyl, n-C18:0) [periplasm] + Phosphate [cytosol] | several | - | k141_76_36 | -
Phosphatidylglycerol transport via ABC system (n-C18:1, periplasm) | ATP [cytosol] + H2O [cytosol] + Phosphatidylglycerol (dioctadec-11-enoyl, n-C18:1) [cytosol] => ADP [cytosol] + H+ [cytosol] + Phosphatidylglycerol (dioctadec-11-enoyl, n-C18:1) [periplasm] + Phosphate [cytosol] | several | - | k141_76_36 | -
Phosphatidylglycerophosphate transport via ABC system (n-C12:0, periplasm) | ATP [cytosol] + H2O [cytosol] + Phosphatidylglycerophosphate (didodecanoyl, n-C12:0) [cytosol] => ADP [cytosol] + H+ [cytosol] + Phosphatidylglycerophosphate (didodecanoyl, n-C12:0) [periplasm] + Phosphate [cytosol] | several | - | k141_76_36 | -
Phosphatidylglycerophosphate transport via ABC system (n-C14:0, periplasm) | ATP [cytosol] + H2O [cytosol] + Phosphatidylglycerophosphate (ditetradecanoyl, n-C14:0) [cytosol] => ADP [cytosol] + H+ [cytosol] + Phosphatidylglycerophosphate (ditetradecanoyl, n-C14:0) [periplasm] + Phosphate [cytosol] | several | - | k141_76_36 | -
Phosphatidylglycerophosphate transport via ABC system (n-C14:1, periplasm) | ATP [cytosol] + H2O [cytosol] + Phosphatidylglycerophosphate (ditetradec-7-enoyl, n-C14:1) [cytosol] => ADP [cytosol] + H+ [cytosol] + Phosphatidylglycerophosphate (ditetradec-7-enoyl, n-C14:1) [periplasm] + Phosphate [cytosol] | several | - | k141_76_36 | -
Phosphatidylglycerophosphate transport via ABC system (n-C16:0, periplasm) | ATP [cytosol] + H2O [cytosol] + Phosphatidylglycerophosphate (dihexadecanoyl, n-C16:0) [cytosol] => ADP [cytosol] + H+ [cytosol] + Phosphatidylglycerophosphate (dihexadecanoyl, n-C16:0) [periplasm] + Phosphate [cytosol] | several | - | k141_76_36 | -
Phosphatidylglycerophosphate transport via ABC system (n-C16:1, periplasm) | ATP [cytosol] + H2O [cytosol] + Phosphatidylglycerophosphate (dihexadec-9-enoyl, n-C16:1) [cytosol] => ADP [cytosol] + H+ [cytosol] + Phosphatidylglycerophosphate (dihexadec-9-enoyl, n-C16:1) [periplasm] + Phosphate [cytosol] | several | - | k141_76_36 | -
Phosphatidylglycerophosphate transport via ABC system (n-C18:0, periplasm) | ATP [cytosol] + H2O [cytosol] + Phosphatidylglycerophosphate (dioctadecanoyl, n-C18:0) [cytosol] => ADP [cytosol] + H+ [cytosol] + Phosphatidylglycerophosphate (dioctadecanoyl, n-C18:0) [periplasm] + Phosphate [cytosol] | several | - | k141_76_36 | -
Phosphatidylglycerophosphate transport via ABC system (n-C18:1, periplasm) | ATP [cytosol] + H2O [cytosol] + Phosphatidylglycerophosphate (dioctadec-11-enoyl, n-C18:1) [cytosol] => ADP [cytosol] + H+ [cytosol] + Phosphatidylglycerophosphate (dioctadec-11-enoyl, n-C18:1) [periplasm] + Phosphate [cytosol] | several | - | k141_76_36 | -
Phosphate transport in via three Na+ symporter (periplasm) | 3 Sodium [periplasm] + Phosphate [periplasm] => 3 Sodium [cytosol] + Phosphate [cytosol] | several | - | k141_139_29 | -
Inorganic diphosphatase (one proton translocation) (periplasm) | H2O [cytosol] + Diphosphate [cytosol] => H+ [periplasm] + 2 Phosphate [cytosol] | several | 3.6.1.1 | k141_165_61 | -
Na+/Propionate symporter (periplasm) | Sodium [periplasm] + Propionate (n-C3:0) [periplasm] => Sodium [cytosol] + Propionate (n-C3:0) [cytosol] | several | - | - | -
Propanol transport in via proton symport (periplasm) | H+ [periplasm] + 1-Propanol [periplasm] => H+ [cytosol] + 1-Propanol [cytosol] | several | - | - | -
L-Prolinylglycine (Pro-Gly) transport via ABC system (periplasm) | ATP [cytosol] + H2O [cytosol] + L-Prolinylglycine [periplasm] => ADP [cytosol] + H+ [cytosol] + Phosphate [cytosol] + L-Prolinylglycine [cytosol] | several | - | - | -
L-proline transport via ABC system (periplasm) | ATP [cytosol] + H2O [cytosol] + L-Proline [periplasm] => ADP [cytosol] + H+ [cytosol] + Phosphate [cytosol] + L-Proline [cytosol] | several | - | k141_24_42 or k141_46_82 or k141_46_84 or (k141_24_42 and k141_24_43) | -
Putrescine transport via ABC system (periplasm) | ATP [cytosol] + H2O [cytosol] + Putrescine [periplasm] => ADP [cytosol] + H+ [cytosol] + Phosphate [cytosol] + Putrescine [cytosol] | several | 3.6.3.31 | k141_61_3 or (k141_128_43 and k141_61_5) or (k141_61_3 and k141_61_5) or (k141_128_43 and k141_61_4 and k141_61_5) or (k141_61_3 and k141_61_4 and k141_61_5) | -
Putrescine transport in via proton symport | H+ [periplasm] + Putrescine [periplasm] => H+ [cytosol] + Putrescine [cytosol] | several | - | k141_98_10 | -
Pyridoxamine import | Pyridoxamine [periplasm] => Pyridoxamine [cytosol] | several | - | - | -
Pyruvate transport via sodium symport | Sodium [periplasm] + Pyruvate [periplasm] => Sodium [cytosol] + Pyruvate [cytosol] | several | - | - | -
P methyltoluene passive diffusion | P-methyltoluene [periplasm] => P-methyltoluene [cytosol] | several | - | - | -
R 3 Hydroxy acid transport diffusion C50   periplasm | 3 Hydroxypentanoic acid [periplasm] <=> 3 Hydroxypentanoic acid [cytosol] | several | - | - | -
R 3 Hydroxy acid transport diffusion C70   periplasm | 3 hydroxyheptanoic acid [periplasm] <=> 3 hydroxyheptanoic acid [cytosol] | several | - | - | -
R 3 Hydroxyphenyl acid transport diffusion C50   periplasm | 3 Hydroxy 5 phenylpentanoic acic [periplasm] <=> 3 Hydroxy 5 phenylpentanoic acic [cytosol] | several | - | - | -
R 3 Hydroxyphenyl acid transport diffusion C60   periplasm | 3 Hydroxy 6 phenylhexanoic acid [periplasm] <=> 3 Hydroxy 6 phenylhexanoic acid [cytosol] | several | - | - | -
R 3 Hydroxyphenyl acid transport diffusion C70   periplasm | 3 Hydroxy 7 phenylheptanoic acid [periplasm] <=> 3 Hydroxy 7 phenylheptanoic acid [cytosol] | several | - | - | -
R 3 Hydroxyphenyl acid transport diffusion C80   periplasm | 3 Hydroxy 8 phenyloctanoic acid [periplasm] <=> 3 Hydroxy 8 phenyloctanoic acid [cytosol] | several | - | - | -
D-ribose transport via ABC system (periplasm) | ATP [cytosol] + H2O [cytosol] + D-Ribose [periplasm] => ADP [cytosol] + H+ [cytosol] + Phosphate [cytosol] + D-Ribose [cytosol] | several | 3.6.3.17 | k141_103_80 or k141_182_27 or k141_46_12 or k141_87_26 or (k141_46_12 and k141_87_26) | -
L-rhamnose transport via proton symport (periplasm) | H+ [periplasm] + L-Rhamnose [periplasm] => H+ [cytosol] + L-Rhamnose [cytosol] | several | - | k141_63_41 | -
Salmochelin S4 transport via ABC system periplasm | ATP [cytosol] + H2O [cytosol] + Salmochelin-S4 [cytosol] => ADP [cytosol] + H+ [cytosol] + Phosphate [cytosol] + Salmochelin-S4 [periplasm] | several | - | k141_76_36 | -
Sulfite transport via ABC system (periplasm) | ATP [cytosol] + H2O [cytosol] + Sulfite [periplasm] => ADP [cytosol] + H+ [cytosol] + Phosphate [cytosol] + Sulfite [cytosol] | several | - | k141_21_11 or (k141_46_84 and k141_61_5) | -
Sulfate transport via sodium symport | Sodium [periplasm] + Sulfate [periplasm] => Sodium [cytosol] + Sulfate [cytosol] | several | - | k141_129_72 | -
Spermidine transport via ABC system (periplasm) | ATP [cytosol] + H2O [cytosol] + Spermidine [periplasm] => ADP [cytosol] + H+ [cytosol] + Phosphate [cytosol] + Spermidine [cytosol] | several | 3.6.3.31 | k141_61_3 or (k141_61_3 and k141_61_5) or (k141_61_3 and k141_61_4 and k141_61_5) | -
Sucrose transport via PEP:Pyr  (periplasm) | Phosphoenolpyruvate [cytosol] + Sucrose [periplasm] => Pyruvate [cytosol] + Sucrose 6-phosphate [cytosol] | several | - | k141_65_3 | -
D-tartrate transport via proton symport (3 H) (periplasm) | 3 H+ [periplasm] + D-tartrate [periplasm] => 3 H+ [cytosol] + D-tartrate [cytosol] | several | - | k141_160_115 | -
Taurine transport via ABC system (periplasm) | ATP [cytosol] + H2O [cytosol] + Taurine [periplasm] => ADP [cytosol] + H+ [cytosol] + Phosphate [cytosol] + Taurine [cytosol] | several | 3.6.3.36 | k141_133_57 | -
Thymidine transport in via proton symport (periplasm) | H+ [periplasm] + Thymidine [periplasm] => H+ [cytosol] + Thymidine [cytosol] | several | - | k141_133_40 | -
L-threonine transport via ABC system (periplasm) | ATP [cytosol] + H2O [cytosol] + L-Threonine [periplasm] => ADP [cytosol] + H+ [cytosol] + Phosphate [cytosol] + L-Threonine [cytosol] | several | - | k141_46_82 or (k141_46_82 and k141_87_26) | -
Trinitrotoluene transport via diffusion  periplasm to cytosol  irreversible | 2 4 6 Trinitrotoluene [periplasm] => 2 4 6 Trinitrotoluene [cytosol] | several | - | - | -
Toluene transport via diffusion | Toluene [periplasm] => Toluene [cytosol] | several | - | - | -
Trehalose transport via PEP:Pyr PTS (periplasm) | Phosphoenolpyruvate [cytosol] + Trehalose [periplasm] => Pyruvate [cytosol] + Alpha,alpha'-Trehalose 6-phosphate [cytosol] | several | 2.7.1.69 | k141_65_3 | -
Tetracycline transport | H+ [periplasm] + Tetracycline [periplasm] => H+ [cytosol] + Tetracycline [cytosol] | several | - | - | -
Uric acid transporter | H+ [periplasm] + Urate [periplasm] => H+ [cytosol] + Urate [cytosol] | several | - | k141_120_4 | -
Uracil transport in via proton symport (periplasm) | H+ [periplasm] + Uracil [periplasm] => H+ [cytosol] + Uracil [cytosol] | several | - | k141_120_4 | -
Uridine transport in via proton symport (periplasm) | H+ [periplasm] + Uridine [periplasm] => H+ [cytosol] + Uridine [cytosol] | several | - | k141_133_40 | -
L-valine transport via ABC system (periplasm) | ATP [cytosol] + H2O [cytosol] + L-Valine [periplasm] => ADP [cytosol] + H+ [cytosol] + Phosphate [cytosol] + L-Valine [cytosol] | several | - | k141_143_58 or k141_46_82 or k141_46_84 or (k141_185_60 and k141_46_82) or (k141_46_82 and k141_87_26) | -
Xanthine transport in via proton symport (periplasm) | H+ [periplasm] + Xanthine [periplasm] => H+ [cytosol] + Xanthine [cytosol] | several | - | k141_120_4 | -
Xanthosine transport via proton symport (periplasm) | H+ [periplasm] + Xanthosine [periplasm] => H+ [cytosol] + Xanthosine [cytosol] | several | - | k141_133_40 | -
D-xylose transport via ABC system (periplasm) | ATP [cytosol] + H2O [cytosol] + D-Xylose [periplasm] => ADP [cytosol] + H+ [cytosol] + Phosphate [cytosol] + D-Xylose [cytosol] | several | - | k141_160_111 | -
D-xylose transport in via proton symport (periplasm) | H+ [periplasm] + D-Xylose [periplasm] => H+ [cytosol] + D-Xylose [cytosol] | several | - | k141_118_58 or k141_11_20 or k141_23_29 | -
Autoinducer-2 ABC transporter | ATP [cytosol] + H2O [cytosol] + (2R,4S)-2-methyl-2,3,3,4-tetrahydroxytetrahydrofuran [periplasm] => ADP [cytosol] + H+ [cytosol] + (2R,4S)-2-methyl-2,3,3,4-tetrahydroxytetrahydrofuran [cytosol] + Phosphate [cytosol] | several | - | k141_87_26 | -
Quorum signal AI-2 exporter | (2R,4S)-2-methyl-2,3,3,4-tetrahydroxytetrahydrofuran [cytosol] => (2R,4S)-2-methyl-2,3,3,4-tetrahydroxytetrahydrofuran [periplasm] | several | - | - | -
L-arabinose transport via ABC system (periplasm) | L-Arabinose [periplasm] + ATP [cytosol] + H2O [cytosol] => ADP [cytosol] + L-Arabinose [cytosol] + H+ [cytosol] + Phosphate [cytosol] | several | 3.6.3.17 | k141_185_60 | -
L-arabinose transport via proton antiport (periplasm) | L-Arabinose [cytosol] + H+ [periplasm] => L-Arabinose [periplasm] + H+ [cytosol] | several | - | - | -
L-arabinose transport via proton symport (periplasm) | L-Arabinose [periplasm] + H+ [periplasm] => L-Arabinose [cytosol] + H+ [cytosol] | several | - | k141_11_20 | -
Lysine/Cadaverine antiporter (periplasm) | 1,5-Diaminopentane [cytosol] + H+ [periplasm] + L-Lysine [periplasm] => 1,5-Diaminopentane [periplasm] + H+ [cytosol] + L-Lysine [cytosol] | several | - | - | -
L-lysine transport out via proton antiport (cytoplasm to periplasm) | H+ [periplasm] + L-Lysine [cytosol] => H+ [cytosol] + L-Lysine [periplasm] | several | - | k141_172_54 | -
L-lysine transport via ABC system (periplasm) | ATP [cytosol] + H2O [cytosol] + L-Lysine [periplasm] => ADP [cytosol] + H+ [cytosol] + L-Lysine [cytosol] + Phosphate [cytosol] | several | 3.6.3.21 | k141_128_43 or k141_133_36 or k141_69_39 or k141_75_11 | -
Cadmium (Cd+2) transport out via proton antiport (periplasm) | Cadmium [cytosol] + H+ [periplasm] + Potassium [periplasm] => Cadmium [periplasm] + H+ [cytosol] + Potassium [cytosol] | several | - | k141_143_54 or (k141_143_54 and k141_143_55) or (k141_143_54 and k141_76_54) or (k141_143_54 and k141_143_55 and k141_76_54) | -
Ammonium transport out via K+ antiport (periplasm) | Potassium [cytosol] + Ammonium [periplasm] => Potassium [periplasm] + Ammonium [cytosol] | several | - | k141_58_7 | -
Cobalt transport out via proton antiporter (periplasm) | Co2+ [cytosol] + H+ [periplasm] + Potassium [periplasm] => Co2+ [periplasm] + H+ [cytosol] + Potassium [cytosol] | several | - | k141_143_54 or (k141_143_54 and k141_143_55) or (k141_143_54 and k141_76_54) or (k141_143_54 and k141_143_55 and k141_76_54) | -
Iron(II) transport out via antiport (periplasm) | Fe2+ [cytosol] + H+ [periplasm] + Potassium [periplasm] => Fe2+ [periplasm] + H+ [cytosol] + Potassium [cytosol] | several | - | k141_143_54 or (k141_143_54 and k141_143_55) or (k141_143_54 and k141_76_54) or (k141_143_54 and k141_143_55 and k141_76_54) | -
Iron (II) transport via ABC system (GTP) (periplasm) | Fe2+ [periplasm] + GTP [cytosol] + H2O [cytosol] => Fe2+ [cytosol] + GDP [cytosol] + H+ [cytosol] + Phosphate [cytosol] | several | - | k141_188_3 | -
H+/K+ gastric/non-gastric P-ATPase and ABC ATPase (periplasm) | ATP [cytosol] + H2O [cytosol] + Potassium [periplasm] => ADP [cytosol] + H+ [periplasm] + Potassium [cytosol] + Phosphate [cytosol] | several | 3.6.3.10, 3.6.3.12 | k141_24_37 and k141_24_38 | -
Nickel transport out via antiport (periplasm) | H+ [periplasm] + Potassium [periplasm] + Nickel [cytosol] => H+ [cytosol] + Potassium [cytosol] + Nickel [periplasm] | several | - | k141_143_54 or (k141_143_54 and k141_143_55) or (k141_143_54 and k141_76_54) or (k141_143_54 and k141_143_55 and k141_76_54) | -
Zinc transport out via antiport (periplasm) | H+ [periplasm] + Potassium [periplasm] + Zinc [cytosol] => H+ [cytosol] + Potassium [cytosol] + Zinc [periplasm] | several | - | k141_143_54 or (k141_143_54 and k141_143_55) or (k141_143_54 and k141_76_54) or (k141_143_54 and k141_143_55 and k141_76_54) | -
D-carnitine transport via ABC system (periplasm) | ATP [cytosol] + D-Carnitine [periplasm] + H2O [cytosol] => ADP [cytosol] + D-Carnitine [cytosol] + H+ [cytosol] + Phosphate [cytosol] | several | - | k141_24_42 and k141_24_43 | -
L-carnitine/D-carnitine antiporter (periplasm) | D-Carnitine [cytosol] + L-Carnitine [periplasm] => D-Carnitine [periplasm] + L-Carnitine [cytosol] | several | - | - | -
Chromate transport via ABC system (periplasm) | ATP [cytosol] + Chromate [periplasm] + H2O [cytosol] => ADP [cytosol] + Chromate [cytosol] + H+ [cytosol] + Phosphate [cytosol] | several | - | k141_21_11 or (k141_46_84 and k141_61_5) | -
Chromate transport out via proton antiport (cytoplasm to periplasm) | Chromate [cytosol] + H+ [periplasm] => Chromate [periplasm] + H+ [cytosol] | several | - | k141_161_13 | -
L-cysteine export via ABC system (cytoplasm to periplasm) | ATP [cytosol] + L-Cysteine [cytosol] + H2O [cytosol] => ADP [cytosol] + L-Cysteine [periplasm] + H+ [cytosol] + Phosphate [cytosol] | several | 3.6.3.21 | k141_103_18 or k141_182_74 or (k141_111_22 and k141_76_36) or (k141_76_36 and k141_87_41) | -
L-cysteine uptake via ABC system (periplasm) | ATP [cytosol] + L-Cysteine [periplasm] + H2O [cytosol] => ADP [cytosol] + L-Cysteine [cytosol] + H+ [cytosol] + Phosphate [cytosol] | several | 3.6.3.21 | k141_21_11 or k141_46_84 | -
D-arabinose transport via proton symport (periplasm) | D Arabinose [periplasm] + H+ [periplasm] => D Arabinose [cytosol] + H+ [cytosol] | several | - | k141_11_20 | -
D-arabinose transport via proton antiport (periplasm) | D Arabinose [cytosol] + H+ [periplasm] => D Arabinose [periplasm] + H+ [cytosol] | several | - | - | -
Glycine betaine transport via ABC system (periplasm) | ATP [cytosol] + Glycine betaine [periplasm] + H2O [cytosol] => ADP [cytosol] + Glycine betaine [cytosol] + H+ [cytosol] + Phosphate [cytosol] | several | - | k141_24_42 or (k141_24_42 and k141_24_43) or (k141_24_42 and k141_24_43 and k141_24_44) | -
Glycine betaine transport via proton antiport (periplasm) | Glycine betaine [cytosol] + H+ [periplasm] => Glycine betaine [periplasm] + H+ [cytosol] | several | - | - | -
Glycine transport in via sodium symport (periplasm) | Glycine [periplasm] + Sodium [periplasm] => Glycine [cytosol] + Sodium [cytosol] | several | - | k141_143_7 | -
Glycine transport via facillitated diffusion | Glycine [cytosol] <=> Glycine [periplasm] | several | - | - | -
Manganese transport in via permease (no H+) | Manganese [cytosol] => Manganese [periplasm] | several | - | k141_10_37 | -
Manganese (Mn+2) transport in via proton symport (periplasm) | H+ [periplasm] + Manganese [periplasm] => H+ [cytosol] + Manganese [cytosol] | several | - | k141_160_71 or k141_76_70 | -
Protoheme transport via ABC system  periplasm to cytosol | ATP [cytosol] + H2O [cytosol] + Protoheme [periplasm] => ADP [cytosol] + H+ [cytosol] + Protoheme [cytosol] + Phosphate [cytosol] | several | - | k141_160_77 and k141_172_25 | -
Protoheme transport via ABC system (periplasm) | ATP [cytosol] + H2O [cytosol] + Protoheme [cytosol] => ADP [cytosol] + H+ [cytosol] + Protoheme [periplasm] + Phosphate [cytosol] | several | 3.6.3.41 | k141_182_74 or k141_76_123 | -